One subsystem of output_orthofinder_from_LF82 (PaulineGHG/aucomana), a genome-scale metabolic model of an organism or community that the file does not name: 3 reactions and 3 genes.

1. dethiobiotin synthetase
   (7R,8S)-diaminononanoate + CO2 + ATP → dethiobiotin + phosphate + ADP + 3 H+  (cytosol)
   Genes: (UTI89_C1780) or (UTI89_C0776)

2. biotin synthase
   S-adenosyl-L-methionine + a sulfurated + dethiobiotin + 2 a reduced [2Fe-2S] ferredoxin + H+ → an unsulfurated + 4,5-secobiotin + 5'-deoxyadenosine + L-methionine + 2 an oxidized [2Fe-2S] ferredoxin  (cytosol)
   Genes: UTI89_C0773

3. biotin synthase
   S-adenosyl-L-methionine + 4,5-secobiotin → biotin + 5'-deoxyadenosine + L-methionine + H+  (cytosol)
   Genes: UTI89_C0773

Subsystem: biotin biosynthesis from 8-amino-7-oxononanoate I